Cardiolipin Biosynthesis CL(10:0/i-12:0/18:2(9Z,11Z)/i-24:0) (SMP0180285, PW181977)

Organism: Homo sapiens
Category: Metabolic

Summary
Cardiolipin (CL) is an important component of the inner mitochondrial membrane where it constitutes about 20% of the total lipid composition. It is essential for the optimal function of numerous enzymes that are involved in mitochondrial energy metabolism (Wikipedia). Cardiolipin biosynthesis occurs mainly in the mitochondria, but there also exists an alternative synthesis route for CDP-diacylglycerol that takes place in the endoplasmic reticulum. This second route may supplement this pathway. All membrane-localized enzymes are coloured dark green in the image. First, dihydroxyacetone phosphate (or glycerone phosphate) from glycolysis is used by the cytosolic enzyme glycerol-3-phosphate dehydrogenase [NAD(+)] to synthesize sn-glycerol 3-phosphate. Second, the mitochondrial outer membrane enzyme glycerol-3-phosphate acyltransferase esterifies an acyl-group to the sn-1 position of sn-glycerol 3-phosphate to form 1-acyl-sn-glycerol 3-phosphate (lysophosphatidic acid or LPA). Third, the enzyme 1-acyl-sn-glycerol-3-phosphate acyltransferase converts LPA into phosphatidic acid (PA or 1,2-diacyl-sn-glycerol 3-phosphate) by esterifying an acyl-group to the sn-2 position of the glycerol backbone. PA is then transferred to the inner mitochondrial membrane to continue cardiolipin synthesis. Fourth, magnesium-dependent phosphatidate cytidylyltransferase catalyzes the conversion of PA into CDP-diacylglycerol. Fifth, CDP-diacylglycerol--glycerol-3-phosphate 3-phosphatidyltransferase synthesizes phosphatidylglycerophosphate (PGP). Sixth, phosphatidylglycerophosphatase and protein-tyrosine phosphatase dephosphorylates PGP to form phosphatidylglycerol (PG). Last, cardiolipin synthase catalyzes the synthesis of cardiolipin by transferring a phosphatidyl group from a second CDP-diacylglycerol to PG. It requires a divalent metal cation cofactor.

Proteins
Glycerol-3-phosphate dehydrogenase [NAD(+)], cytoplasmic (GPD1, P21695); 1-Acyl-sn-glycerol-3-phosphate acyltransferase epsilon (AGPAT5, Q9NUQ2); Phosphatidate cytidylyltransferase 2 (CDS2, O95674); CDP-diacylglycerol--glycerol-3-phosphate 3-phosphatidyltransferase, mitochondrial (PGS1, Q32NB8); Phosphatidylglycerophosphatase and protein-tyrosine phosphatase 1 (PTPMT1, Q8WUK0); Cardiolipin synthase (CRLS1, Q9UJA2); Glycerol-3-phosphate acyltransferase

Genes in the diagram
GPAM

Metabolites
CDP-DG(18:2(9Z,11Z)/i-24:0); Coenzyme A; Cytidine monophosphate; Cytidine triphosphate; Decanoyl-CoA; Dihydroxyacetone phosphate; Glycerol 3-phosphate; Hydrogen Ion; Isododecanoyl-CoA; LysoPA(10:0/0:0); NAD; NADH; PA(10:0/i-12:0); PG(16:0/16:0); Phosphate; Pyrophosphate; Water

Reactions among these elements
1. Dihydroxyacetone phosphate + NADH => Glycerol 3-phosphate + NAD; enzyme: Glycerol-3-phosphate dehydrogenase [NAD(+)], cytoplasmic (GPD1)
2. Decanoyl-CoA + Glycerol 3-phosphate => Coenzyme A + LysoPA(10:0/0:0); enzyme: Glycerol-3-phosphate acyltransferase (GPAM), glycerol-3-phosphate acyltransferase
3. LysoPA(10:0/0:0) + Isododecanoyl-CoA => Coenzyme A + PA(10:0/i-12:0); enzyme: 1-Acyl-sn-glycerol-3-phosphate acyltransferase epsilon

References
PMID 16678169, PMID 21173190, PMID 22409430, PMID 18238778, PMID 16460752, PMID 24549054, PMID 7772607, PMID 14702039, PMID 17974005